Reactions with no subsystem in an organism or community that the file does not name (part 35 of 49)
Subsystem of Mergem of draft translated to metanetx (mergem v1.1.0) (natJimenez/eukaryo_methods), a genome-scale metabolic model of an organism or community that the file does not name. It holds 3555 reactions and 4298 genes.

(continued) gp_EGV__NINE____FIVE____EIGHT____THREE____NINE______FOUR____SIX______ONE__ or gp_EGW__ONE____ZERO____SEVEN____ONE____EIGHT______FOUR____SIX______ONE__ or gp_EGW__ONE____TWO____SEVEN____TWO____THREE______FOUR____SIX______ONE__ or gp_EGW__ZERO____THREE____ZERO____THREE____ONE______FOUR____SIX______ONE__ or gp_EGV__NINE____THREE____TWO____SEVEN____EIGHT______FOUR____SIX______ONE__ or gp_EGV__NINE____ONE____ONE____FIVE____ZERO______FOUR____SIX______ONE__ or gp_EGW__ZERO____EIGHT____ZERO____FOUR____FOUR______FOUR____SIX______ONE__ or gp_EGW__ONE____FOUR____ONE____SEVEN____ZERO______FOUR____SIX______ONE__ or gp_EGW__ZERO____FIVE____SEVEN____TWO____SEVEN______FOUR____SIX______ONE__ or gp_EGW__ONE____THREE____ONE____ZERO____SIX______FOUR____SIX______ONE__ or gp_EGV__NINE____FOUR____SEVEN____NINE____ONE______FOUR____SIX______ONE__ or gp_EGW__ONE____TWO____THREE____EIGHT____FOUR______FOUR____SIX______ONE__ or gp_EGV__NINE____FIVE____TWO____NINE____SEVEN______FOUR____SIX______ONE__ or gp_EGW__ZERO____NINE____TWO____SEVEN____ZERO______FOUR____SIX______ONE__ or gp_EGW__ZERO____TWO____FOUR____THREE____FOUR______FOUR____SIX______ONE__ or gp_EGW__ZERO____SIX____NINE____FOUR____ZERO______FOUR____SIX______ONE__ or gp_EGW__ZERO____EIGHT____ZERO____THREE____SEVEN______FOUR____SIX______ONE__ or gp_EGW__ZERO____THREE____SEVEN____ZERO____SEVEN______FOUR____SIX______ONE__ or gp_EGW__ZERO____THREE____ZERO____ZERO____THREE______FOUR____SIX______ONE__ or gp_EGV__NINE____SIX____FIVE____SIX____ONE______FOUR____SIX______ONE__ or gp_EGV__NINE____THREE____THREE____FIVE____THREE______FOUR____SIX______ONE__ or gp_EGW__ZERO____THREE____SIX____FOUR____ONE______FOUR____SIX______ONE__ or gp_EGW__ONE____THREE____FIVE____ONE____THREE______FOUR____SIX______ONE__ or gp_EGW__ZERO____FIVE____SIX____THREE____NINE______FOUR____SIX______ONE__ or gp_EGV__NINE____NINE____SIX____TWO____TWO______FOUR____SIX______ONE__ or gp_EGW__ZERO____FIVE____EIGHT____ZERO____TWO______FOUR____SIX______ONE__ or gp_EGV__NINE____TWO____ZERO____ZERO____FOUR______FOUR____SIX______ONE__ or gp_EGW__ZERO____EIGHT____FOUR____THREE____FOUR______FOUR____SIX______ONE__ or gp_EGV__NINE____NINE____ZERO____EIGHT____TWO______FOUR____SIX______ONE__ or gp_EGW__ZERO____FOUR____SIX____TWO____EIGHT______FOUR____SIX______ONE__ or gp_EGV__NINE____FIVE____ZERO____ZERO____SIX______FOUR____SIX______ONE__ or gp_EGW__ZERO____ONE____SEVEN____FIVE____NINE______FOUR____SIX______ONE__ or gp_EGV__NINE____FIVE____ZERO____EIGHT____THREE______FOUR____SIX______ONE__ or gp_EGV__NINE____ONE____EIGHT____TWO____SEVEN______FOUR____SIX______ONE__ or gp_EGV__NINE____FIVE____NINE____ONE____EIGHT______FOUR____SIX______ONE__ or gp_EGW__ONE____ZERO____EIGHT____FIVE____EIGHT______FOUR____SIX______ONE__ or gp_EGW__ZERO____FIVE____THREE____FOUR____ONE______FOUR____SIX______ONE__ or gp_EGW__ONE____ONE____TWO____ZERO____ZERO______FOUR____SIX______ONE__ or gp_EGV__NINE____SIX____ONE____SEVEN____EIGHT______FOUR____SIX______ONE__ or gp_EGW__ONE____ZERO____ONE____EIGHT____TWO______FOUR____SIX______ONE__ or gp_EGV__NINE____THREE____TWO____ZERO____SIX______FOUR____SIX______ONE__ or gp_EGW__ONE____TWO____NINE____ONE____FOUR______FOUR____SIX______ONE__ or gp_EGV__NINE____NINE____EIGHT____FIVE____EIGHT______FOUR____SIX______ONE__ or gp_EGW__ZERO____NINE____EIGHT____EIGHT____THREE______FOUR____SIX______ONE__ or gp_EGV__NINE____FIVE____EIGHT____THREE____ONE______FOUR____SIX______ONE__ or gp_EGW__ZERO____TWO____FOUR____THREE____ONE______FOUR____SIX______ONE__ or gp_EGV__NINE____SIX____FIVE____EIGHT____THREE______FOUR____SIX______ONE__ or gp_EGV__NINE____THREE____FOUR____FOUR____THREE______FOUR____SIX______ONE__ or gp_EGV__NINE____SEVEN____TWO____NINE____NINE______FOUR____SIX______ONE__ or gp_EGW__ZERO____THREE____THREE____SIX____FOUR______FOUR____SIX______ONE__ or gp_EGW__ZERO____ZERO____TWO____ONE____ONE______FOUR____SIX______ONE__ or gp_EGW__ZERO____FIVE____THREE____FOUR____THREE______FOUR____SIX______ONE__ or gp_EGW__ONE____FIVE____THREE____SEVEN____ONE______FOUR____SIX______ONE__ or gp_EGW__ZERO____ZERO____FIVE____SEVEN____ONE______FOUR____SIX______ONE__ or gp_EGW__ZERO____SIX____ONE____NINE____ZERO______FOUR____SIX______ONE__ or gp_EGV__NINE____FIVE____TWO____NINE____EIGHT______FOUR____SIX______ONE__ or gp_EGW__ZERO____ZERO____TWO____TWO____ZERO______FOUR____SIX______ONE__ or gp_EGV__NINE____SEVEN____THREE____NINE____SEVEN______FOUR____SIX______ONE__ or gp_EGV__NINE____SEVEN____FOUR____TWO____NINE______FOUR____SIX______ONE__ or gp_EGW__ZERO____SIX____FOUR____ONE____SEVEN______FOUR____SIX______ONE__ or gp_EGW__ONE____TWO____FIVE____TWO____TWO______FOUR____SIX______ONE__ or gp_EGW__ONE____ZERO____THREE____FOUR____THREE______FOUR____SIX______ONE__ or gp_EGW__ONE____FOUR____SEVEN____EIGHT____NINE______FOUR____SIX______ONE__ or gp_EGV__NINE____FOUR____NINE____THREE____FOUR______FOUR____SIX______ONE__ or gp_EGV__NINE____ONE____THREE____EIGHT____FOUR______FOUR____SIX______ONE__ or gp_EGW__ZERO____TWO____ONE____SEVEN____TWO______FOUR____SIX______ONE__ or gp_EGW__ZERO____ONE____TWO____ZERO____TWO______FOUR____SIX______ONE__ or gp_EGV__NINE____NINE____THREE____EIGHT____SEVEN______FOUR____SIX______ONE__ or gp_EGV__NINE____NINE____SEVEN____TWO____NINE______FOUR____SIX______ONE__ or gp_EGW__ONE____TWO____SIX____EIGHT____EIGHT______FOUR____SIX______ONE__ or gp_EGW__ZERO____THREE____ZERO____SIX____TWO______FOUR____SIX______ONE__ or gp_EGV__NINE____SEVEN____TWO____FOUR____NINE______FOUR____SIX______ONE__ or gp_EGW__ONE____ZERO____SEVEN____ONE____ZERO______FOUR____SIX______ONE__ or gp_EGW__ZERO____SIX____SEVEN____NINE____ZERO______FOUR____SIX______ONE__ or gp_EGV__NINE____ONE____NINE____ONE____FOUR______FOUR____SIX______ONE__ or gp_EGV__NINE____SIX____NINE____FOUR____FOUR______FOUR____SIX______ONE__ or gp_EGV__NINE____SEVEN____SEVEN____SIX____TWO______FOUR____SIX______ONE__ or gp_EGV__NINE____EIGHT____FOUR____THREE____ONE______FOUR____SIX______ONE__ or gp_EGW__ONE____ONE____ONE____ONE____SEVEN______FOUR____SIX______ONE__ or gp_EGW__ZERO____TWO____SEVEN____FOUR____SIX______FOUR____SIX______ONE__ or gp_EGV__NINE____SEVEN____TWO____EIGHT____NINE______FOUR____SIX______ONE__ or gp_EGV__NINE____ONE____THREE____THREE____FIVE______FOUR____SIX______ONE__ or gp_EGV__NINE____FOUR____EIGHT____NINE____TWO______FOUR____SIX______ONE__ or gp_EGW__ZERO____SEVEN____FIVE____TWO____SEVEN______FOUR____SIX______ONE__ or gp_EGW__ZERO____ZERO____EIGHT____ONE____TWO______FOUR____SIX______ONE__ or gp_EGV__NINE____NINE____SIX____NINE____FIVE______FOUR____SIX______ONE__ or gp_EGW__ONE____THREE____ZERO____FOUR____SIX______FOUR____SIX______ONE__ or gp_EGW__ZERO____SIX____EIGHT____FOUR____TWO______FOUR____SIX______ONE__ or gp_EGW__ZERO____SIX____THREE____EIGHT____THREE______FOUR____SIX______ONE__ or gp_EGW__ZERO____FIVE____SIX____NINE____ONE______FOUR____SIX______ONE__ or gp_EGW__ZERO____THREE____ONE____THREE____FIVE______FOUR____SIX______ONE__ or gp_EGV__NINE____FOUR____EIGHT____EIGHT____EIGHT______FOUR____SIX______ONE__ or gp_EGV__NINE____TWO____THREE____EIGHT____FOUR______FOUR____SIX______ONE__ or gp_EGV__NINE____THREE____EIGHT____EIGHT____TWO______FOUR____SIX______ONE__ or gp_EGW__ZERO____TWO____ONE____TWO____THREE______FOUR____SIX______ONE__ or gp_EGV__NINE____SEVEN____TWO____TWO____NINE______FOUR____SIX______ONE__ or gp_EGW__ONE____ONE____ZERO____FOUR____SEVEN______FOUR____SIX______ONE__ or gp_EGW__ZERO____SEVEN____SIX____FOUR____SIX______FOUR____SIX______ONE__ or gp_EGV__NINE____FOUR____SIX____NINE____TWO______FOUR____SIX______ONE__ or gp_EGW__ONE____ONE____ZERO____EIGHT____THREE______FOUR____SIX______ONE__ or gp_EGW__ZERO____THREE____FIVE____NINE____SEVEN______FOUR____SIX______ONE__ or gp_EGW__ZERO____FIVE____SEVEN____NINE____SEVEN______FOUR____SIX______ONE__ or gp_EGW__ONE____ONE____EIGHT____TWO____ONE______FOUR____SIX______ONE__ or gp_EGW__ZERO____NINE____FOUR____THREE____SIX______FOUR____SIX______ONE__ or gp_EGV__NINE____TWO____NINE____EIGHT____TWO______FOUR____SIX______ONE__ or gp_EGV__NINE____EIGHT____FIVE____TWO____EIGHT______FOUR____SIX______ONE__ or gp_EGV__NINE____NINE____FIVE____EIGHT____NINE______FOUR____SIX______ONE__ or gp_EGW__ONE____TWO____THREE____TWO____ZERO______FOUR____SIX______ONE__ or gp_EGW__ZERO____THREE____ONE____FOUR____SIX______FOUR____SIX______ONE__ or gp_EGW__ZERO____SIX____EIGHT____SEVEN____ZERO______FOUR____SIX______ONE__ or gp_EGV__NINE____FIVE____FIVE____NINE____ZERO______FOUR____SIX______ONE__ or gp_EGV__NINE____SIX____EIGHT____SEVEN____FOUR______FOUR____SIX______ONE__ or gp_EGW__ONE____TWO____SIX____FIVE____FOUR______FOUR____SIX______ONE__ or gp_EGV__NINE____FOUR____SIX____THREE____ONE______FOUR____SIX______ONE__ or gp_EGW__ZERO____NINE____SEVEN____FOUR____NINE______FOUR____SIX______ONE__ or gp_EGW__ZERO____SEVEN____ONE____EIGHT____THREE______FOUR____SIX______ONE__ or gp_EGW__ZERO____NINE____SEVEN____FIVE____ZERO______FOUR____SIX______ONE__ or gp_EGW__ZERO____ZERO____NINE____THREE____FOUR______FOUR____SIX______ONE__ or gp_EGW__ZERO____ZERO____ONE____FOUR____SIX______FOUR____SIX______ONE__ or gp_EGV__NINE____TWO____THREE____FOUR____FOUR______FOUR____SIX______ONE__ or gp_EGW__ZERO____SEVEN____ONE____ZERO____ZERO______FOUR____SIX______ONE__ or gp_EGV__NINE____EIGHT____NINE____ZERO____SEVEN______FOUR____SIX______ONE__ or gp_EGW__ONE____FOUR____SEVEN____ONE____TWO______FOUR____SIX______ONE__ or gp_EGV__NINE____FOUR____EIGHT____FIVE____EIGHT______FOUR____SIX______ONE__ or gp_EGV__NINE____ONE____TWO____FIVE____EIGHT______FOUR____SIX______ONE__ or gp_EGV__NINE____SIX____NINE____TWO____ZERO______FOUR____SIX______ONE__ or gp_EGW__ZERO____TWO____NINE____ZERO____FOUR______FOUR____SIX______ONE__ or gp_EGV__NINE____FOUR____FOUR____THREE____SEVEN______FOUR____SIX______ONE__ or gp_EGW__ZERO____NINE____ZERO____NINE____ZERO______FOUR____SIX______ONE__ or gp_EGV__NINE____NINE____ZERO____EIGHT____FIVE______FOUR____SIX______ONE__ or gp_EGW__ZERO____ONE____FOUR____THREE____FOUR______FOUR____SIX______ONE__ or gp_EGW__ONE____TWO____ZERO____FIVE____FIVE______FOUR____SIX______ONE__ or gp_EGW__ONE____ONE____FIVE____SEVEN____FIVE______FOUR____SIX______ONE__ or gp_EGW__ONE____ZERO____SEVEN____SIX____FOUR______FOUR____SIX______ONE__ or gp_EGV__NINE____SEVEN____FOUR____NINE____SEVEN______FOUR____SIX______ONE__ or gp_EGW__ONE____TWO____THREE____EIGHT____TWO______FOUR____SIX______ONE__ or gp_EGV__NINE____SEVEN____FOUR____ZERO____ONE______FOUR____SIX______ONE__ or gp_EGW__ZERO____FOUR____EIGHT____FIVE____ZERO______FOUR____SIX______ONE__ or gp_EGV__NINE____FIVE____ZERO____ONE____FIVE______FOUR____SIX______ONE__ or gp_EGW__ZERO____NINE____ONE____ONE____ZERO______FOUR____SIX______ONE__ or gp_EGV__NINE____SEVEN____FOUR____TWO____SIX______FOUR____SIX______ONE__ or gp_EGV__NINE____NINE____THREE____FOUR____EIGHT______FOUR____SIX______ONE__ or gp_EGW__ZERO____EIGHT____SEVEN____FIVE____TWO______FOUR____SIX______ONE__ or gp_EGW__ONE____THREE____FIVE____TWO____EIGHT______FOUR____SIX______ONE__ or gp_EGW__ZERO____ONE____ONE____EIGHT____SIX______FOUR____SIX______ONE__ or gp_EGV__NINE____THREE____ONE____FIVE____FOUR______FOUR____SIX______ONE__ or gp_EGW__ZERO____ZERO____SIX____EIGHT____THREE______FOUR____SIX______ONE__ or gp_EGV__NINE____THREE____TWO____FOUR____FOUR______FOUR____SIX______ONE__ or gp_EGW__ZERO____THREE____FIVE____TWO____NINE______FOUR____SIX______ONE__ or gp_EGW__ONE____FOUR____TWO____ONE____NINE______FOUR____SIX______ONE__ or gp_EGW__ZERO____FIVE____SIX____ONE____NINE______FOUR____SIX______ONE__ or gp_EGW__ONE____TWO____NINE____NINE____TWO______FOUR____SIX______ONE__ or gp_EGW__ZERO____THREE____ONE____NINE____THREE______FOUR____SIX______ONE__ or gp_EGV__NINE____NINE____THREE____ONE____SIX______FOUR____SIX______ONE__ or gp_EGW__ONE____ZERO____FOUR____ONE____FOUR______FOUR____SIX______ONE__ or gp_EGW__ZERO____SIX____NINE____ZERO____FIVE______FOUR____SIX______ONE__ or gp_EGV__NINE____FIVE____SIX____SIX____NINE______FOUR____SIX______ONE__ or gp_EGW__ONE____FIVE____ZERO____FIVE____SEVEN______FOUR____SIX______ONE__ or gp_EGW__ZERO____ZERO____TWO____FIVE____SEVEN______FOUR____SIX______ONE__ or gp_EGV__NINE____FOUR____SIX____ONE____THREE______FOUR____SIX______ONE__ or gp_EGW__ONE____TWO____TWO____EIGHT____TWO______FOUR____SIX______ONE__ or gp_EGW__ONE____FOUR____ZERO____ONE____ZERO______FOUR____SIX______ONE__ or gp_EGW__ZERO____FOUR____EIGHT____FIVE____THREE______FOUR____SIX______ONE__ or gp_EGW__ONE____TWO____NINE____ONE____FIVE______FOUR____SIX______ONE__ or gp_EGV__NINE____SIX____FOUR____SIX____FIVE______FOUR____SIX______ONE__ or gp_EGV__NINE____FOUR____EIGHT____EIGHT____FIVE______FOUR____SIX______ONE__ or gp_EGW__ONE____FIVE____TWO____NINE____SIX______FOUR____SIX______ONE__ or gp_EGV__NINE____EIGHT____EIGHT____SIX____NINE______FOUR____SIX______ONE__ or gp_EGW__ZERO____NINE____TWO____TWO____EIGHT______FOUR____SIX______ONE__ or gp_EGV__NINE____EIGHT____SIX____TWO____EIGHT______FOUR____SIX______ONE__ or gp_EGV__NINE____EIGHT____ONE____SIX____THREE______FOUR____SIX______ONE__ or gp_EGW__ZERO____SIX____THREE____EIGHT____TWO______FOUR____SIX______ONE__ or gp_EGV__NINE____ONE____EIGHT____EIGHT____THREE______FOUR____SIX______ONE__ or gp_EGW__ZERO____EIGHT____TWO____SEVEN____FIVE______FOUR____SIX______ONE__ or gp_EGV__NINE____NINE____FOUR____THREE____FOUR______FOUR____SIX______ONE__ or gp_EGV__NINE____SEVEN____NINE____TWO____EIGHT______FOUR____SIX______ONE__ or gp_EGV__NINE____THREE____TWO____TWO____NINE______FOUR____SIX______ONE__ or gp_EGW__ZERO____ONE____TWO____TWO____SEVEN______FOUR____SIX______ONE__ or gp_EGW__ZERO____ONE____FIVE____ZERO____TWO______FOUR____SIX______ONE__ or gp_EGW__ZERO____EIGHT____ONE____NINE____SEVEN______FOUR____SIX______ONE__ or gp_EGW__ONE____TWO____SIX____EIGHT____ZERO______FOUR____SIX______ONE__ or gp_EGW__ZERO____FOUR____TWO____ONE____FOUR______FOUR____SIX______ONE__ or gp_EGW__ZERO____EIGHT____SIX____THREE____ONE______FOUR____SIX______ONE__ or gp_EGW__ZERO____SEVEN____FIVE____SIX____ZERO______FOUR____SIX______ONE__ or gp_EGV__NINE____THREE____FOUR____ZERO____ONE______FOUR____SIX______ONE__ or gp_EGW__ONE____THREE____FIVE____NINE____ZERO______FOUR____SIX______ONE__ or gp_EGW__ONE____ONE____ONE____THREE____FOUR______FOUR____SIX______ONE__ or gp_EGW__ZERO____NINE____FIVE____ONE____FOUR______FOUR____SIX______ONE__ or gp_EGW__ONE____FIVE____THREE____ZERO____NINE______FOUR____SIX______ONE__ or gp_EGW__ZERO____EIGHT____EIGHT____THREE____SIX______FOUR____SIX______ONE__ or gp_EGW__ZERO____ZERO____THREE____THREE____NINE______FOUR____SIX______ONE__ or gp_EGW__ONE____ZERO____ZERO____SEVEN____FOUR______FOUR____SIX______ONE__ or gp_EGV__NINE____NINE____NINE____ONE____SIX______FOUR____SIX______ONE__ or gp_EGW__ONE____FOUR____SIX____ZERO____SIX______FOUR____SIX______ONE__ or gp_EGV__NINE____FIVE____TWO____SEVEN____ONE______FOUR____SIX______ONE__ or gp_EGW__ONE____TWO____FIVE____ONE____FOUR______FOUR____SIX______ONE__ or gp_EGV__NINE____NINE____ONE____SEVEN____FOUR______FOUR____SIX______ONE__ or gp_EGW__ONE____THREE____FOUR____FOUR____TWO______FOUR____SIX______ONE__ or gp_EGV__NINE____FOUR____THREE____NINE____ONE______FOUR____SIX______ONE__ or gp_EGW__ONE____ZERO____SIX____ONE____NINE______FOUR____SIX______ONE__ or gp_EGW__ONE____ZERO____FOUR____FIVE____NINE______FOUR____SIX______ONE__ or gp_EGW__ZERO____FIVE____FOUR____NINE____FOUR______FOUR____SIX______ONE__ or gp_EGV__NINE____NINE____SEVEN____ZERO____EIGHT______FOUR____SIX______ONE__ or gp_EGW__ZERO____EIGHT____NINE____ONE____THREE______FOUR____SIX______ONE__ or gp_EGW__ZERO____ONE____ZERO____SIX____EIGHT______FOUR____SIX______ONE__ or gp_EGW__ZERO____FOUR____NINE____TWO____EIGHT______FOUR____SIX______ONE__ or gp_EGV__NINE____EIGHT____EIGHT____SIX____TWO______FOUR____SIX______ONE__ or gp_EGV__NINE____SIX____THREE____THREE____ZERO______FOUR____SIX______ONE__ or gp_EGV__NINE____THREE____EIGHT____ONE____NINE______FOUR____SIX______ONE__ or gp_EGW__ZERO____EIGHT____FIVE____THREE____SEVEN______FOUR____SIX______ONE__ or gp_EGW__ONE____ONE____ONE____SIX____SIX______FOUR____SIX______ONE__ or gp_EGW__ONE____FOUR____FIVE____SEVEN____ZERO______FOUR____SIX______ONE__ or gp_EGW__ZERO____SEVEN____FIVE____FIVE____ZERO______FOUR____SIX______ONE__ or gp_EGW__ZERO____EIGHT____FOUR____EIGHT____ZERO______FOUR____SIX______ONE__ or gp_EGW__ZERO____ONE____FOUR____THREE____FIVE______FOUR____SIX______ONE__ or gp_EGV__NINE____TWO____THREE____EIGHT____FIVE______FOUR____SIX______ONE__ or gp_EGW__ZERO____NINE____TWO____SEVEN____NINE______FOUR____SIX______ONE__ or gp_EGW__ZERO____TWO____ONE____NINE____FIVE______FOUR____SIX______ONE__ or gp_EGW__ZERO____NINE____FOUR____SIX____SIX______FOUR____SIX______ONE__ or gp_EGW__ZERO____THREE____FOUR____FOUR____ZERO______FOUR____SIX______ONE__ or gp_EGW__ONE____THREE____SIX____NINE____ZERO______FOUR____SIX______ONE__ or gp_EGV__NINE____FIVE____TWO____SEVEN____EIGHT______FOUR____SIX______ONE__ or gp_EGW__ZERO____ZERO____SEVEN____ONE____TWO______FOUR____SIX______ONE__ or gp_EGW__ZERO____FOUR____TWO____SEVEN____ZERO______FOUR____SIX______ONE__ or gp_EGV__NINE____TWO____ONE____ZERO____FOUR______FOUR____SIX______ONE__ or gp_EGV__NINE____THREE____TWO____FOUR____ZERO______FOUR____SIX______ONE__ or gp_EGW__ZERO____FOUR____SEVEN____FIVE____FOUR______FOUR____SIX______ONE__ or gp_EGW__ONE____ZERO____TWO____SIX____NINE______FOUR____SIX______ONE__ or gp_EGW__ONE____ONE____FOUR____THREE____NINE______FOUR____SIX______ONE__ or gp_EGV__NINE____SIX____SIX____THREE____EIGHT______FOUR____SIX______ONE__ or gp_EGW__ZERO____THREE____THREE____SEVEN____ZERO______FOUR____SIX______ONE__ or gp_EGV__NINE____EIGHT____SIX____TWO____FOUR______FOUR____SIX______ONE__ or gp_EGV__NINE____THREE____ONE____ZERO____FIVE______FOUR____SIX______ONE__ or gp_EGV__NINE____THREE____TWO____EIGHT____ONE______FOUR____SIX______ONE__ or gp_EGV__NINE____EIGHT____SIX____TWO____SEVEN______FOUR____SIX______ONE__ or gp_EGV__NINE____SIX____FIVE____EIGHT____ONE______FOUR____SIX______ONE__ or gp_EGW__ZERO____FIVE____SIX____THREE____THREE______FOUR____SIX______ONE__ or gp_EGV__NINE____SIX____SIX____FIVE____ZERO______FOUR____SIX______ONE__ or gp_EGW__ZERO____TWO____SIX____SIX____NINE______FOUR____SIX______ONE__ or gp_EGW__ONE____ONE____ONE____NINE____NINE______FOUR____SIX______ONE__ or gp_EGV__NINE____SEVEN____THREE____FIVE____SIX______FOUR____SIX______ONE__ or gp_EGW__ONE____FOUR____FIVE____SIX____ZERO______FOUR____SIX______ONE__ or gp_EGW__ZERO____SIX____ZERO____FOUR____SEVEN______FOUR____SIX______ONE__ or gp_EGW__ZERO____FIVE____SEVEN____ZERO____SEVEN______FOUR____SIX______ONE__ or gp_EGW__ZERO____SIX____SIX____ONE____FOUR______FOUR____SIX______ONE__ or gp_EGW__ZERO____ZERO____SEVEN____EIGHT____THREE______FOUR____SIX______ONE__ or gp_EGV__NINE____THREE____EIGHT____SIX____ZERO______FOUR____SIX______ONE__ or gp_EGV__NINE____EIGHT____TWO____SIX____SIX______FOUR____SIX______ONE__ or gp_EGV__NINE____SIX____EIGHT____SEVEN____FIVE______FOUR____SIX______ONE__ or gp_EGW__ZERO____SEVEN____FIVE____SIX____ONE______FOUR____SIX______ONE__ or gp_EGV__NINE____FIVE____ONE____ZERO____FIVE______FOUR____SIX______ONE__ or gp_EGW__ZERO____ZERO____FOUR____EIGHT____FIVE______FOUR____SIX______ONE__ or gp_EGW__ONE____THREE____SEVEN____SEVEN____THREE______FOUR____SIX______ONE__ or gp_EGW__ZERO____SEVEN____SEVEN____THREE____ONE______FOUR____SIX______ONE__ or gp_EGV__NINE____ONE____EIGHT____FIVE____NINE______FOUR____SIX______ONE__ or gp_EGV__NINE____TWO____NINE____NINE____ONE______FOUR____SIX______ONE__ or gp_EGW__ONE____FOUR____ZERO____THREE____FIVE______FOUR____SIX______ONE__ or gp_EGW__ONE____ONE____SIX____NINE____ONE______FOUR____SIX______ONE__ or gp_EGW__ZERO____FOUR____EIGHT____FOUR____SIX______FOUR____SIX______ONE__ or gp_EGW__ZERO____FOUR____FIVE____TWO____NINE______FOUR____SIX______ONE__ or gp_EGW__ZERO____TWO____NINE____SIX____THREE______FOUR____SIX______ONE__ or gp_EGV__NINE____FOUR____TWO____FIVE____FIVE______FOUR____SIX______ONE__ or gp_EGW__ZERO____ZERO____SIX____SEVEN____SEVEN______FOUR____SIX______ONE__ or gp_EGW__ONE____THREE____SIX____SIX____THREE______FOUR____SIX______ONE__ or gp_EGV__NINE____SEVEN____THREE____NINE____TWO______FOUR____SIX______ONE__ or gp_EGW__ZERO____ZERO____SIX____FIVE____FOUR______FOUR____SIX______ONE__ or gp_EGV__NINE____FIVE____ONE____SIX____TWO______FOUR____SIX______ONE__ or gp_EGV__NINE____FIVE____FIVE____NINE____THREE______FOUR____SIX______ONE__ or gp_EGV__NINE____NINE____EIGHT____SIX____TWO______FOUR____SIX______ONE__ or gp_EGV__NINE____FIVE____SIX____TWO____FIVE______FOUR____SIX______ONE__ or gp_EGV__NINE____ONE____EIGHT____ZERO____ZERO______FOUR____SIX______ONE__ or gp_EGW__ONE____ZERO____TWO____THREE____FIVE______FOUR____SIX______ONE__ or gp_EGW__ZERO____THREE____THREE____FOUR____ZERO______FOUR____SIX______ONE__ or gp_EGW__ZERO____THREE____ZERO____SIX____THREE______FOUR____SIX______ONE__ or gp_EGW__ZERO____SEVEN____ONE____FOUR____ONE______FOUR____SIX______ONE__ or gp_EGW__ZERO____ZERO____NINE____FOUR____FIVE______FOUR____SIX______ONE__ or gp_EGV__NINE____FIVE____ZERO____ZERO____FIVE______FOUR____SIX______ONE__ or gp_EGW__ONE____TWO____SEVEN____EIGHT____ONE______FOUR____SIX______ONE__ or gp_EGW__ONE____TWO____EIGHT____EIGHT____SEVEN______FOUR____SIX______ONE__ or gp_EGV__NINE____ONE____FOUR____SIX____EIGHT______FOUR____SIX______ONE__ or gp_EGV__NINE____SEVEN____FIVE____TWO____THREE______FOUR____SIX______ONE__ or gp_EGV__NINE____NINE____FOUR____EIGHT____NINE______FOUR____SIX______ONE__ or gp_EGW__ZERO____ZERO____TWO____THREE____ONE______FOUR____SIX______ONE__ or gp_EGW__ZERO____SEVEN____ONE____FOUR____THREE______FOUR____SIX______ONE__ or gp_EGW__ZERO____FOUR____SEVEN____ONE____ONE______FOUR____SIX______ONE__ or gp_EGW__ZERO____THREE____ZERO____ZERO____NINE______FOUR____SIX______ONE__ or gp_EGV__NINE____THREE____NINE____FOUR____FIVE______FOUR____SIX______ONE__ or gp_EGV__NINE____ONE____FOUR____ZERO____FOUR______FOUR____SIX______ONE__ or gp_EGV__NINE____TWO____FIVE____SIX____SIX______FOUR____SIX______ONE__ or gp_EGW__ZERO____SEVEN____SIX____ONE____SIX______FOUR____SIX______ONE__ or gp_EGW__ZERO____SIX____EIGHT____THREE____ONE______FOUR____SIX______ONE__ or gp_EGW__ZERO____EIGHT____NINE____SEVEN____ONE______FOUR____SIX______ONE__ or gp_EGW__ZERO____TWO____TWO____ZERO____ZERO______FOUR____SIX______ONE__ or gp_EGW__ONE____THREE____SEVEN____SIX____EIGHT______FOUR____SIX______ONE__ or gp_EGV__NINE____SIX____FOUR____SEVEN____ONE______FOUR____SIX______ONE__ or gp_EGW__ONE____ONE____EIGHT____FIVE____SIX______FOUR____SIX______ONE__ or gp_EGW__ZERO____ONE____THREE____TWO____EIGHT______FOUR____SIX______ONE__ or gp_EGW__ONE____FOUR____TWO____ONE____FIVE______FOUR____SIX______ONE__ or gp_EGW__ZERO____EIGHT____TWO____THREE____FIVE______FOUR____SIX______ONE__ or gp_EGV__NINE____FIVE____SEVEN____FIVE____ONE______FOUR____SIX______ONE__ or gp_EGW__ZERO____FOUR____TWO____FOUR____SEVEN______FOUR____SIX______ONE__ or gp_EGW__ZERO____SIX____TWO____TWO____FOUR______FOUR____SIX______ONE__ or gp_EGW__ZERO____SEVEN____TWO____SIX____ZERO______FOUR____SIX______ONE__ or gp_EGV__NINE____ONE____EIGHT____SIX____ONE______FOUR____SIX______ONE__ or gp_EGW__ZERO____SEVEN____EIGHT____FIVE____SEVEN______FOUR____SIX______ONE__ or gp_EGW__ZERO____SIX____NINE____TWO____FOUR______FOUR____SIX______ONE__ or gp_EGW__ONE____TWO____SIX____ZERO____NINE______FOUR____SIX______ONE__ or gp_EGW__ONE____ONE____FIVE____ZERO____SIX______FOUR____SIX______ONE__ or gp_EGW__ONE____ZERO____EIGHT____SIX____NINE______FOUR____SIX______ONE__ or gp_EGV__NINE____THREE____TWO____SEVEN____NINE______FOUR____SIX______ONE__ or gp_EGW__ONE____ZERO____THREE____THREE____TWO______FOUR____SIX______ONE__ or gp_EGW__ZERO____NINE____SEVEN____FIVE____SEVEN______FOUR____SIX______ONE__ or gp_EGV__NINE____FIVE____SIX____FOUR____ZERO______FOUR____SIX______ONE__ or gp_EGV__NINE____SEVEN____FIVE____FOUR____THREE______FOUR____SIX______ONE__ or gp_EGW__ZERO____ZERO____SIX____NINE____FOUR______FOUR____SIX______ONE__ or gp_EGW__ZERO____ONE____NINE____EIGHT____FOUR______FOUR____SIX______ONE__ or gp_EGW__ONE____ZERO____ZERO____TWO____TWO______FOUR____SIX______ONE__ or gp_EGW__ONE____FOUR____SIX____EIGHT____FIVE______FOUR____SIX______ONE__ or gp_EGV__NINE____THREE____ONE____TWO____TWO______FOUR____SIX______ONE__ or gp_EGV__NINE____ONE____THREE____SIX____ONE______FOUR____SIX______ONE__ or gp_EGW__ONE____FOUR____ZERO____ONE____SEVEN______FOUR____SIX______ONE__ or gp_EGW__ZERO____TWO____SEVEN____SIX____SIX______FOUR____SIX______ONE__ or gp_EGW__ZERO____FOUR____EIGHT____FIVE____TWO______FOUR____SIX______ONE__ or gp_EGW__ZERO____EIGHT____TWO____FOUR____NINE______FOUR____SIX______ONE__ or gp_EGV__NINE____NINE____ONE____SEVEN____TWO______FOUR____SIX______ONE__ or gp_EGW__ZERO____NINE____FOUR____SEVEN____ONE______FOUR____SIX______ONE__ or gp_EGW__ZERO____EIGHT____ZERO____THREE____ONE______FOUR____SIX______ONE__ or gp_EGW__ZERO____FOUR____SEVEN____NINE____EIGHT______FOUR____SIX______ONE__ or gp_EGW__ZERO____SIX____SIX____ONE____SIX______FOUR____SIX______ONE__ or gp_EGW__ONE____ZERO____SEVEN____THREE____FIVE______FOUR____SIX______ONE__ or gp_EGW__ZERO____ZERO____SEVEN____SEVEN____NINE______FOUR____SIX______ONE__ or gp_EGW__ZERO____SIX____SIX____NINE____FIVE______FOUR____SIX______ONE__ or gp_EGV__NINE____THREE____SIX____TWO____SIX______FOUR____SIX______ONE__ or gp_EGV__NINE____EIGHT____ZERO____ONE____FIVE______FOUR____SIX______ONE__ or gp_EGV__NINE____SIX____TWO____FOUR____TWO______FOUR____SIX______ONE__ or gp_EGW__ZERO____EIGHT____ONE____NINE____THREE______FOUR____SIX______ONE__ or gp_EGW__ZERO____NINE____TWO____NINE____TWO______FOUR____SIX______ONE__ or gp_EGW__ONE____ZERO____THREE____FOUR____TWO______FOUR____SIX______ONE__ or gp_EGW__ZERO____THREE____FIVE____THREE____ZERO______FOUR____SIX______ONE__ or gp_EGV__NINE____EIGHT____TWO____SEVEN____SEVEN______FOUR____SIX______ONE__ or gp_EGW__ZERO____SIX____THREE____TWO____FOUR______FOUR____SIX______ONE__ or gp_EGW__ZERO____ONE____THREE____FOUR____FOUR______FOUR____SIX______ONE__ or gp_EGW__ONE____FOUR____NINE____FIVE____FOUR______FOUR____SIX______ONE__ or gp_EGV__NINE____TWO____ZERO____THREE____SIX______FOUR____SIX______ONE__ or gp_EGV__NINE____TWO____NINE____EIGHT____THREE______FOUR____SIX______ONE__ or gp_EGV__NINE____THREE____FIVE____ONE____FOUR______FOUR____SIX______ONE__ or gp_EGW__ZERO____SEVEN____ONE____FIVE____FIVE______FOUR____SIX______ONE__ or gp_EGV__NINE____ONE____SEVEN____SEVEN____THREE______FOUR____SIX______ONE__ or gp_EGW__ZERO____NINE____THREE____TWO____NINE______FOUR____SIX______ONE__ or gp_EGW__ZERO____THREE____ONE____ZERO____NINE______FOUR____SIX______ONE__ or gp_EGW__ONE____THREE____THREE____ZERO____SIX______FOUR____SIX______ONE__ or gp_EGW__ZERO____SEVEN____ZERO____ONE____THREE______FOUR____SIX______ONE__ or gp_EGV__NINE____EIGHT____FIVE____FOUR____THREE______FOUR____SIX______ONE__ or gp_EGV__NINE____EIGHT____THREE____NINE____EIGHT______FOUR____SIX______ONE__ or gp_EGW__ZERO____SEVEN____EIGHT____ONE____SIX______FOUR____SIX______ONE__ or gp_EGV__NINE____TWO____ZERO____FIVE____ZERO______FOUR____SIX______ONE__ or gp_EGV__NINE____THREE____ONE____ZERO____FOUR______FOUR____SIX______ONE__ or gp_EGV__NINE____THREE____NINE____FIVE____THREE______FOUR____SIX______ONE__ or gp_EGV__NINE____FIVE____SIX____EIGHT____FIVE______FOUR____SIX______ONE__ or gp_EGW__ZERO____SIX____NINE____ONE____ZERO______FOUR____SIX______ONE__ or gp_EGW__ZERO____EIGHT____FIVE____THREE____THREE______FOUR____SIX______ONE__ or gp_EGW__ONE____FOUR____EIGHT____ONE____ONE______FOUR____SIX______ONE__ or gp_EGV__NINE____SEVEN____THREE____ONE____NINE______FOUR____SIX______ONE__ or gp_EGW__ZERO____SIX____ZERO____FOUR____NINE______FOUR____SIX______ONE__ or gp_EGW__ZERO____SEVEN____ZERO____FIVE____FOUR______FOUR____SIX______ONE__ or gp_EGV__NINE____SIX____TWO____EIGHT____EIGHT______FOUR____SIX______ONE__ or gp_EGW__ZERO____NINE____FIVE____ONE____THREE______FOUR____SIX______ONE__ or gp_EGW__ZERO____SEVEN____SIX____FOUR____FIVE______FOUR____SIX______ONE__ or gp_EGV__NINE____NINE____NINE____SIX____ONE______FOUR____SIX______ONE__ or gp_EGV__NINE____SIX____THREE____FIVE____TWO______FOUR____SIX______ONE__ or gp_EGW__ZERO____TWO____TWO____FIVE____NINE______FOUR____SIX______ONE__ or gp_EGV__NINE____EIGHT____SEVEN____ONE____SIX______FOUR____SIX______ONE__ or gp_EGW__ONE____TWO____FIVE____ONE____FIVE______FOUR____SIX______ONE__ or gp_EGW__ONE____TWO____TWO____ONE____ONE______FOUR____SIX______ONE__ or gp_EGW__ZERO____ONE____SIX____EIGHT____FIVE______FOUR____SIX______ONE__ or gp_EGW__ZERO____ZERO____ZERO____FOUR____NINE______FOUR____SIX______ONE__ or gp_EGW__ONE____ZERO____SEVEN____THREE____NINE______FOUR____SIX______ONE__ or gp_EGV__NINE____ONE____EIGHT____EIGHT____FIVE______FOUR____SIX______ONE__ or gp_EGW__ZERO____SEVEN____ONE____EIGHT____FOUR______FOUR____SIX______ONE__ or gp_EGW__ZERO____ZERO____SEVEN____FIVE____SIX______FOUR____SIX______ONE__ or gp_EGW__ZERO____TWO____NINE____ZERO____EIGHT______FOUR____SIX______ONE__ or gp_EGV__NINE____NINE____TWO____THREE____EIGHT______FOUR____SIX______ONE__ or gp_EGW__ZERO____SEVEN____FOUR____SIX____EIGHT______FOUR____SIX______ONE__ or gp_EGV__NINE____FOUR____FOUR____FIVE____SIX______FOUR____SIX______ONE__ or gp_EGW__ONE____ONE____THREE____ZERO____ONE______FOUR____SIX______ONE__ or gp_EGW__ZERO____SIX____FIVE____NINE____SIX______FOUR____SIX______ONE__ or gp_EGW__ZERO____EIGHT____FOUR____ZERO____THREE______FOUR____SIX______ONE__ or gp_EGW__ZERO____FOUR____FOUR____FIVE____ONE______FOUR____SIX______ONE__ or gp_EGW__ONE____THREE____ONE____EIGHT____FIVE______FOUR____SIX______ONE__ or gp_EGV__NINE____ONE____FOUR____EIGHT____ZERO______FOUR____SIX______ONE__ or gp_EGW__ZERO____ZERO____TWO____EIGHT____ONE______FOUR____SIX______ONE__

2656. Na+/K+ Exchanging ATPase (MNXR102074)
   ATP [cytosol] + H2O [cytosol] + Potassium [extracellular] + Sodium [cytosol] => ADP [cytosol] + H+ [cytosol] + Potassium [cytosol] + Sodium [extracellular] + Orthophosphate [cytosol]
   Genes: (gp___ONE____ZERO____ZERO____SEVEN____SIX____THREE____FOUR____SEVEN____EIGHT__ and gp___ONE____ZERO____ZERO____SEVEN____SIX____TWO____EIGHT____THREE____THREE__) or (gp___ONE____ZERO____ZERO____SEVEN____SIX____FIVE____SIX____SIX____NINE__ and gp___ONE____ZERO____ZERO____SEVEN____SEVEN____ONE____THREE____SEVEN____EIGHT__) or (gp___ONE____ZERO____ZERO____SEVEN____SIX____ZERO____SEVEN____ONE____EIGHT__ and gp___ONE____ZERO____ZERO____SEVEN____SIX____THREE____ONE____NINE____ONE__) or (gp___ONE____ZERO____ZERO____SEVEN____FIVE____SEVEN____THREE____SEVEN____NINE__ and gp___ONE____ZERO____ZERO____SEVEN____SEVEN____ONE____THREE____SEVEN____EIGHT__) or (gp___ONE____ZERO____ZERO____SEVEN____SIX____THREE____FOUR____SEVEN____EIGHT__ and gp___ONE____ZERO____ZERO____SEVEN____FIVE____SEVEN____THREE____SEVEN____NINE__) or (gp___ONE____ZERO____ZERO____SEVEN____SIX____ZERO____SEVEN____ONE____EIGHT__ and gp___ONE____ZERO____ZERO____SEVEN____SEVEN____ONE____THREE____SEVEN____EIGHT__) or (gp___ONE____ZERO____ZERO____SEVEN____SEVEN____ONE____THREE____SEVEN____EIGHT__ and gp___ONE____ZERO____ZERO____SEVEN____SIX____TWO____EIGHT____THREE____THREE__) or (gp___ONE____ZERO____ZERO____SEVEN____SIX____THREE____ONE____NINE____ONE__ and gp___ONE____ZERO____ZERO____SEVEN____SIX____TWO____EIGHT____THREE____THREE__) or (gp___ONE____ZERO____ZERO____SEVEN____SIX____THREE____FOUR____SEVEN____EIGHT__ and gp___ONE____ZERO____ZERO____SEVEN____SIX____ZERO____SEVEN____ONE____EIGHT__)

2657. OMEGA-AMIDASE-RXN (MNXR116105)
   a monoamide of a dicarboxylate + H2O <=> a dicarboxylate + ammonium  (cytosol)
   Genes: gp_EGW__ZERO____FIVE____EIGHT____EIGHT____SEVEN______FOUR____SIX______ONE__ or gp_EGW__ZERO____SIX____ZERO____NINE____TWO______FOUR____SIX______ONE__

2658. Orotidine-5'-phosphate decarboxylase (MNXR188594)
   Orotidine 5'-Phosphate + H+ => CO2 + Uridine-5'-Monophosphate  (cytosol)
   Genes: gp___ONE____ZERO____ZERO____SEVEN____FIVE____SIX____SEVEN____EIGHT____SIX__

2659. Cytochrome P450 11A1, mitochondrial [Precursor] (MNXR102249)
   NADPH + Cholesterol + H+ + 2 Oxygen => 4-Methylpentanal + 2 H2O + NADP+ + Pregnenolone  (mitochondrion)
   Genes: gp___ONE____ZERO____ZERO____SEVEN____FIVE____TWO____SIX____ZERO____SIX__

2660. Steroid 11-beta-hydroxylase (MNXR102250)
   Oxygen + 11-Deoxycorticosterone + NADPH + H+ => H2O + Corticosterone + NADP+  (mitochondrion)
   Genes: gp___ONE____ZERO____SEVEN____NINE____SEVEN____SEVEN____ZERO____TWO____THREE__

2661. Steroid 11-beta-hydroxylase (MNXR102251)
   H+ + 11-Deoxycortisol + NADPH + Oxygen => Cortisol + H2O + NADP+  (mitochondrion)
   Genes: gp___ONE____ZERO____SEVEN____NINE____SEVEN____SEVEN____ZERO____TWO____THREE__

2662. Steroid 11-beta-hydroxylase (MNXR102252)
   NADPH + 11-Deoxycorticosterone + H+ + 2 Oxygen => Aldosterone + 2 H2O + NADP+  (mitochondrion)
   Genes: gp___ONE____ZERO____ZERO____SEVEN____SEVEN____ONE____SIX____FOUR____EIGHT__

2663. 5-beta-cholestane-3-alpha,7-alpha,12-alpha-triol 27-hydroxylase (MNXR102264)
   H+ + NADPH + Oxygen + 5Beta-Cholestane-3Alpha,7Alpha,12Alpha-Triol => H2O + NADP+ + 5Beta-Cholestane-3Alpha,7Alpha,12Alpha,26-Tetrol  (mitochondrion)
   Genes: gp___ONE____ZERO____ZERO____SEVEN____FIVE____ONE____FIVE____EIGHT____FOUR__

2664. 5-beta-cholestane-3-alpha,7-alpha,12-alpha-triol 27-hydroxylase (MNXR102265)
   NADP+ + 5Beta-Cholestane-3Alpha,7Alpha,12Alpha,26-Tetrol => NADPH + H+ + 3Alpha,7Alpha,12Alpha-Trihydroxy-5Beta-Cholestan-26-Al  (mitochondrion)
   Genes: gp___ONE____ZERO____ZERO____SEVEN____FIVE____ONE____FIVE____EIGHT____FOUR__

2665. 5-beta-cholestane-3-alpha,7-alpha,12-alpha-triol 27-hydroxylase (MNXR102266)
   NADPH + Oxygen + 3Alpha,7Alpha,12Alpha-Trihydroxy-5Beta-Cholestan-26-Al => H2O + NADP+ + 3Alpha,7Alpha,12Alpha-Trihydroxy-5Beta-Cholestanoate  (mitochondrion)
   Genes: gp___ONE____ZERO____ZERO____SEVEN____FIVE____ONE____FIVE____EIGHT____FOUR__

2666. RE2626M (MNXR103704)
   H2O + 3Alpha,7Alpha,12Alpha-Trihydroxy-5Beta-Cholestan-27-Al + NADP+ <=> NADPH + 2 H+ + 3Alpha,7Alpha,12Alpha-Trihydroxy-5Beta-Cholestanoate  (mitochondrion)
   Genes: gp___ONE____ZERO____ZERO____SEVEN____FIVE____ONE____FIVE____EIGHT____FOUR__

2667. Aldehyde Dehydrogenase (NAD+) (MNXR162514~)
   NADH + 2 H+ + 3Alpha,7Alpha,12Alpha-Trihydroxy-5Beta-Cholestanoate => H2O + 3Alpha,7Alpha,12Alpha-Trihydroxy-5Beta-Cholestan-27-Al + NAD+  (mitochondrion)
   Genes: gp___ONE____ZERO____ZERO____SEVEN____SEVEN____TWO____TWO____TWO____FIVE__ or gp___ONE____ZERO____ZERO____SEVEN____SIX____FIVE____FIVE____ONE____SIX__ or gp___ONE____ZERO____ZERO____SEVEN____FIVE____SIX____FIVE____ZERO____NINE__

2668. RE2625M (MNXR103703)
   5Beta-Cholestane-3Alpha,7Alpha,12Alpha,26-Tetrol + NAD+ <=> H+ + 3Alpha,7Alpha,12Alpha-Trihydroxy-5Beta-Cholestan-27-Al + NADH  (mitochondrion)
   Genes: gp___ONE____ZERO____ZERO____SEVEN____FIVE____ONE____FIVE____EIGHT____FOUR__

2669. RE3251 (MNXR103851)
   NADPH + H+ + Oxygen + 5Beta-Cholestane-3Alpha,7Alpha,12Alpha,26-Tetrol => 5Beta-Cholestane-3Alpha,7Alpha,12Alpha,27,27-Pentaol + H2O + NADP+  (mitochondrion)
   Genes: gp___ONE____ZERO____ZERO____SEVEN____FIVE____ONE____FIVE____EIGHT____FOUR__

2670. 5-beta-cytochrome P450, family 27, subfamily A, polypeptide 1 (MNXR102268)
   NADPH + H+ + Oxygen + 5Beta-Cholestane-3Alpha,7Alpha-Diol => H2O + NADP+ + 5Beta-Cholestane-3Alpha,7Alpha,26-Triol  (mitochondrion)
   Genes: gp___ONE____ZERO____ZERO____SEVEN____FIVE____ONE____FIVE____EIGHT____FOUR__

2671. 5-beta-cytochrome P450, family 27, subfamily A, polypeptide 1 (MNXR102269)
   H+ + NADPH + Oxygen + 5Beta-Cholestane-3Alpha,7Alpha,26-Triol => 2 H2O + NADP+ + 3Alpha,7Alpha-Dihydroxy-5Beta-Cholestan-26-Al  (mitochondrion)
   Genes: gp___ONE____ZERO____ZERO____SEVEN____FIVE____ONE____FIVE____EIGHT____FOUR__

2672. Cytochrome P450 27 (MNXR102270)
   NADPH + Oxygen + 3Alpha,7Alpha-Dihydroxy-5Beta-Cholestan-26-Al => 3Alpha,7Alpha-Dihydroxy-5Beta-Cholestanate + H2O + NADP+  (mitochondrion)
   Genes: gp___ONE____ZERO____ZERO____SEVEN____FIVE____ONE____FIVE____EIGHT____FOUR__

2673. RE1807 (MNXR103542)
   H2O + NADP+ + 3Alpha,7Alpha-Dihydroxy-5Beta-Cholestan-26-Al <=> NADPH + 3Alpha,7Alpha-Dihydroxy-5Beta-Cholestanate + 2 H+  (mitochondrion)
   Genes: gp___ONE____ZERO____ZERO____SEVEN____FIVE____ONE____FIVE____EIGHT____FOUR__

2674. RE1804M (MNXR105375)
   5Beta-Cholestane-3Alpha,7Alpha,26-Triol + NAD+ <=> H+ + NADH + 3Alpha,7Alpha-Dihydroxy-5Beta-Cholestan-26-Al  (mitochondrion)
   Genes: gp___ONE____ZERO____ZERO____SEVEN____FIVE____ONE____FIVE____EIGHT____FOUR__

2675. Cytochrome P450 27 (MNXR102271)
   NADPH + Cholesterol + H+ + Oxygen => H2O + NADP+ + 27-Hydroxycholesterol  (mitochondrion)
   Genes: gp___ONE____ZERO____ZERO____SEVEN____FIVE____ONE____FIVE____EIGHT____FOUR__

2676. Cytochrome P450 2A6 (MNXR102272)
   Coumarin + NADPH + Oxygen + H+ => H2O + Umbelliferone + NADP+  (cytosol)
   Genes: gp___ONE____ZERO____ZERO____SIX____EIGHT____NINE____ZERO____THREE____FOUR__

2677. Cytochrome P450 2C18 (MNXR102273)
   Antipyrine + H+ + NADPH + 0.5 Oxygen => Demethylated Antipyrine + Methanol + NADP+  (cytosol)
   Genes: gp___ONE____ZERO____ZERO____SEVEN____FIVE____FOUR____FOUR____SIX____TWO__

2678. Peroxidase (multiple substrates) (MNXR103159)
   Hydrogen Peroxide + Methanol => Formaldehyde + 2 H2O  (cytosol)
   Genes: gp___ONE____ZERO____ZERO____SEVEN____FIVE____ONE____ZERO____SEVEN____ONE__ or gp___ONE____ZERO____ZERO____SEVEN____FIVE____FOUR____EIGHT____SIX____SEVEN__

2679. Cytochrome P450 2C19 (MNXR102274)
   NADPH + H+ + Oxygen + Omeprazole => 5-Hydroxy Omeprazole + H2O + NADP+  (cytosol)
   Genes: gp___ONE____ZERO____ZERO____SEVEN____FIVE____ONE____FOUR____NINE____ONE__ or gp___ONE____ZERO____ZERO____SEVEN____FIVE____TWO____ZERO____SIX____FOUR__ or gp___ONE____ZERO____ZERO____SEVEN____SEVEN____TWO____SEVEN____SEVEN____SIX__